Chlorocyclohexane and chlorobenzene degradation - Paraburkholderia phytofirmans OLGA172
KEGG pathway buz00361
Organism: Paraburkholderia phytofirmans OLGA172 (Prokaryotes > Bacteria > Betaproteobacteria > Paraburkholderia)
Derived from the reference map by orthology, which does not show that the pathway is active here.
Class: Metabolism > Xenobiotics biodegradation and metabolism

Reactions:
Benzene => Phenol. Benzene + Oxygen + NADH + H+ <=> Phenol + NAD+ + H2O (R10042, EC 1.14.13.244). Catalysed by phenol/toluene 2-monooxygenase (NADH) P3/A3: AYM40_16205; phenol/toluene 2-monooxygenase (NADH) P1/A1: AYM40_16215; phenol/toluene 2-monooxygenase (NADH) P2/A2: AYM40_16210; phenol/toluene 2-monooxygenase (NADH) P4/A4: AYM40_16200; phenol/toluene 2-monooxygenase (NADH) P5/A5: AYM40_16195.
Phenol => Catechol. Phenol + Oxygen + NADH + H+ <=> Catechol + NAD+ + H2O (R10043, EC 1.14.13.244). Catalysed by phenol/toluene 2-monooxygenase (NADH) P3/A3: AYM40_16205; phenol/toluene 2-monooxygenase (NADH) P1/A1: AYM40_16215; phenol/toluene 2-monooxygenase (NADH) P2/A2: AYM40_16210; phenol/toluene 2-monooxygenase (NADH) P4/A4: AYM40_16200; phenol/toluene 2-monooxygenase (NADH) P5/A5: AYM40_16195.
2-Chloromaleylacetate => 2-Maleylacetate. 2-Chloromaleylacetate + NADH <=> 2-Maleylacetate + NAD+ + Cl- (R05355, EC 1.3.1.32). Catalysed by maleylacetate reductase: AYM40_28700, AYM40_04935, AYM40_29075, AYM40_33035, AYM40_33070.
Benzene-1,2,4-triol => 2-Maleylacetate. Benzene-1,2,4-triol + Oxygen <=> 2-Maleylacetate (R03891, EC 1.13.11.37). Catalysed by hydroxyquinol 1,2-dioxygenase: AYM40_29855, AYM40_28695.
3,4,6-Trichlorocatechol => 2,3,5-Trichloro-cis,cis-muconate. 3,4,6-Trichlorocatechol + Oxygen <=> 2,3,5-Trichloro-cis,cis-muconate (R06833, EC 1.13.11.-). Catalysed by chlorocatechol 1,2-dioxygenase: AYM40_04920.
2,5-Dichloro-carboxymethylenebut-2-en-4-olide => 2,5-Dichloro-4-oxohex-2-enedioate. 2,5-Dichloro-carboxymethylenebut-2-en-4-olide + H2O <=> 2,5-Dichloro-4-oxohex-2-enedioate (R06835, EC 3.1.1.45). Catalysed by carboxymethylenebutenolidase: AYM40_00665, AYM40_04930, AYM40_29810, AYM40_33075, AYM40_33095, AYM40_22430, AYM40_22835.
2,5-Dichloro-4-oxohex-2-enedioate => 2-Chloro-3-oxoadipate. 2,5-Dichloro-4-oxohex-2-enedioate + 2 NADH + 2 H+ <=> 2-Chloro-3-oxoadipate + Hydrochloric acid + 2 NAD+ (R06848, EC 1.3.1.32). Catalysed by maleylacetate reductase: AYM40_28700, AYM40_04935, AYM40_29075, AYM40_33035, AYM40_33070.
Chloroacetic acid => Glycolate. Chloroacetic acid + H2O <=> Glycolate + Hydrochloric acid (R05287, EC 3.8.1.2, 3.8.1.3). Catalysed by 2-haloacid dehalogenase: AYM40_12885, AYM40_18365; haloacetate dehalogenase: AYM40_00890, AYM40_22975, AYM40_28335, AYM40_29375.
3,6-Dichlorocatechol => 2,5-Dichloro-cis,cis-muconate. 3,6-Dichlorocatechol + Oxygen <=> 2,5-Dichloro-cis,cis-muconate (R05409, EC 1.13.11.-). Catalysed by chlorocatechol 1,2-dioxygenase: AYM40_04920.
cis-2-Chloro-4-carboxymethylenebut-2-en-1,4-olide => 2-Chloromaleylacetate. cis-2-Chloro-4-carboxymethylenebut-2-en-1,4-olide + H2O <=> 2-Chloromaleylacetate (R05511, EC 3.1.1.45). Catalysed by carboxymethylenebutenolidase: AYM40_00665, AYM40_04930, AYM40_29810, AYM40_33075, AYM40_33095, AYM40_22430, AYM40_22835.
3-Chlorocatechol => 2-Chloro-cis,cis-muconate. 3-Chlorocatechol + Oxygen <=> 2-Chloro-cis,cis-muconate (R06839, EC 1.13.11.-). Catalysed by chlorocatechol 1,2-dioxygenase: AYM40_04920.
trans-4-Carboxymethylenebut-2-en-4-olide => 2-Maleylacetate. trans-4-Carboxymethylenebut-2-en-4-olide + H2O <=> 2-Maleylacetate (R06838, EC 3.1.1.45). Catalysed by carboxymethylenebutenolidase: AYM40_00665, AYM40_04930, AYM40_29810, AYM40_33075, AYM40_33095, AYM40_22430, AYM40_22835.
2,4-Dichlorophenoxyacetate => 2,4-Dichlorophenol. 2,4-Dichlorophenoxyacetate + 2-Oxoglutarate + Oxygen <=> 2,4-Dichlorophenol + Glyoxylate + Succinate + CO2 (R05419, EC 1.14.11.-). Catalysed by 2,4-dichlorophenoxyacetate dioxygenase: AYM40_04775, AYM40_04820.
2,4-Dichlorophenol => 3,5-Dichlorocatechol. 2,4-Dichlorophenol + Oxygen + NADPH + H+ <=> 3,5-Dichlorocatechol + NADP+ + H2O (R03997, EC 1.14.13.20). Catalysed by 2,4-dichlorophenol 6-monooxygenase: AYM40_28715.
3,5-Dichlorocatechol => 2,4-Dichloro-cis,cis-muconate. 3,5-Dichlorocatechol + Oxygen <=> 2,4-Dichloro-cis,cis-muconate (R05407, EC 1.13.11.-). Catalysed by chlorocatechol 1,2-dioxygenase: AYM40_04920.
4-Chlorophenoxyacetate => 4-Chlorophenol. 4-Chlorophenoxyacetate + 2-Oxoglutarate + Oxygen <=> 4-Chlorophenol + Glyoxylate + Succinate + CO2 (R05493, EC 1.14.11.-). Catalysed by 2,4-dichlorophenoxyacetate dioxygenase: AYM40_04775, AYM40_04820.
4-Chlorophenol => 4-Chlorocatechol. 4-Chlorophenol + Oxygen + NADPH + H+ <=> 4-Chlorocatechol + NADP+ + H2O (R05441, EC 1.14.13.20). Catalysed by 2,4-dichlorophenol 6-monooxygenase: AYM40_28715.
4-Chlorocatechol => 3-Chloro-cis,cis-muconate. 4-Chlorocatechol + Oxygen <=> 3-Chloro-cis,cis-muconate (R04258, EC 1.13.11.1). Catalysed by catechol 1,2-dioxygenase: AYM40_25985, AYM40_09590, AYM40_29055.
cis-4-Carboxymethylenebut-2-en-4-olide => 2-Maleylacetate. cis-4-Carboxymethylenebut-2-en-4-olide + H2O <=> 2-Maleylacetate (R03893, EC 3.1.1.45). Catalysed by carboxymethylenebutenolidase: AYM40_00665, AYM40_04930, AYM40_29810, AYM40_33075, AYM40_33095, AYM40_22430, AYM40_22835.
3-Chloro-cis,cis-muconate => Protoanemonin. 3-Chloro-cis,cis-muconate <=> Protoanemonin + Hydrochloric acid + CO2 (R05390, EC 5.5.1.1). Catalysed by muconate cycloisomerase: AYM40_25975, AYM40_04925, AYM40_09585.
Protoanemonin => cis-Acetylacrylate. Protoanemonin + H2O <=> cis-Acetylacrylate (R05510, EC 3.1.1.45). Catalysed by carboxymethylenebutenolidase: AYM40_00665, AYM40_04930, AYM40_29810, AYM40_33075, AYM40_33095, AYM40_22430, AYM40_22835.
Tetrachlorocatechol => Tetrachloro-cis,cis-muconate. Tetrachlorocatechol + Oxygen <=> Tetrachloro-cis,cis-muconate (R09134, EC 1.13.11.1). Catalysed by catechol 1,2-dioxygenase: AYM40_25985, AYM40_09590, AYM40_29055.
2,3,5-Trichlorodienelactone => 2,3,5-Trichloromaleylacetate. 2,3,5-Trichlorodienelactone + H2O <=> 2,3,5-Trichloromaleylacetate (R09136, EC 3.1.1.45). Catalysed by carboxymethylenebutenolidase: AYM40_00665, AYM40_04930, AYM40_29810, AYM40_33075, AYM40_33095, AYM40_22430, AYM40_22835.
2,3,5-Trichloromaleylacetate => 2,4-Dichloro-3-oxoadipate. 2,3,5-Trichloromaleylacetate + 2 NADH + 2 H+ <=> 2,4-Dichloro-3-oxoadipate + 2 NAD+ + Hydrochloric acid (R09137, EC 1.3.1.32). Catalysed by maleylacetate reductase: AYM40_28700, AYM40_04935, AYM40_29075, AYM40_33035, AYM40_33070.
2,3,5-Trichloromaleylacetate => 2,4-Dichloro-3-oxoadipate. 2,3,5-Trichloromaleylacetate + 2 NADPH + 2 H+ <=> 2,4-Dichloro-3-oxoadipate + 2 NADP+ + Hydrochloric acid (R09138, EC 1.3.1.32). Catalysed by maleylacetate reductase: AYM40_28700, AYM40_04935, AYM40_29075, AYM40_33035, AYM40_33070.
